mRNA surveillance pathway - Saccharolobus solfataricus SARC-B
KEGG pathway ssol03015
Organism: Saccharolobus solfataricus SARC-B (Prokaryotes > Archaea > Thermoproteota > Saccharolobus)
Projected from a reference pathway through KEGG orthologs, so not all of it need apply to this organism.
Class: Genetic Information Processing > Translation

## Genes
  prf1 (SULB_0146): peptide chain release factor 1 [K03265]
  SULB_1100: mRNA surveillance protein pelota [K06965]
